Rhizobium_leguminosarum_2A1_SEED_model (elenagasl/regolith-fertilization-models): Chloroalkane and chloroalkene degradation
Organism: Rhizobium leguminosarum
3 reactions and 41 genes.
The model file names no subsystems; reactions are grouped by the subsystem or pathway that their identifiers have in BiGG, VMH, KEGG or MetaCyc, so a group may be only a fragment of its pathway.

reaction | equation | compartment | EC | gene rule | PMID
trans-3-Chloro-2-propene-1-ol:NAD+ oxidoreductase | NAD + trans-3-Chloro-2-propene-1-ol <=> NADH + H+ + 3-Chloroallyl aldehyde | cytosol_0 | 1.1.1.1 | fig|384.1066.peg.2868 or fig|384.1066.peg.4903 or fig|384.1066.peg.8107 or fig|384.1066.peg.4438 or fig|384.1066.peg.5045 or fig|384.1066.peg.7755 or fig|384.1066.peg.6865 or fig|384.1066.peg.3596 or fig|384.1066.peg.5596 or fig|384.1066.peg.7744 or fig|384.1066.peg.2867 or fig|384.1066.peg.7302 or fig|384.1066.peg.6929 | -
cis-3-Chloro-2-propene-1-ol:NAD+ oxidoreductase | NAD + cis-3-Chloro-2-propene-1-ol <=> NADH + H+ + cis-3-Chloroallyl aldehyde | cytosol_0 | 1.1.1.1 | fig|384.1066.peg.5045 or fig|384.1066.peg.6865 or fig|384.1066.peg.7755 or fig|384.1066.peg.8107 or fig|384.1066.peg.4438 or fig|384.1066.peg.2868 or fig|384.1066.peg.4903 or fig|384.1066.peg.7302 or fig|384.1066.peg.6929 or fig|384.1066.peg.7744 or fig|384.1066.peg.2867 or fig|384.1066.peg.3596 or fig|384.1066.peg.5596 | -
dichloromethane chloride lyase adding H2O chloride hydrolysing formaldehyde forming | H2O + Dichloromethane <=> Formaldehyde + 2 H+ + 2 Cl- | cytosol_0 | 4.5.1.3 | fig|384.1066.peg.4831 or fig|384.1066.peg.4001 or fig|384.1066.peg.4607 or fig|384.1066.peg.2638 or fig|384.1066.peg.6002 or fig|384.1066.peg.1853 or fig|384.1066.peg.6139 or fig|384.1066.peg.5980 or fig|384.1066.peg.4014 or fig|384.1066.peg.4466 or fig|384.1066.peg.606 or fig|384.1066.peg.5736 or fig|384.1066.peg.117 or fig|384.1066.peg.6117 or fig|384.1066.peg.2627 or fig|384.1066.peg.4497 or fig|384.1066.peg.3861 or fig|384.1066.peg.1071 or fig|384.1066.peg.4969 or fig|384.1066.peg.1851 or fig|384.1066.peg.7230 or fig|384.1066.peg.2705 or fig|384.1066.peg.4609 or fig|384.1066.peg.711 or fig|384.1066.peg.4732 or fig|384.1066.peg.534 or fig|384.1066.peg.5567 or fig|384.1066.peg.4848 | -

Genes: fig|384.1066.peg.2868, fig|384.1066.peg.4903, fig|384.1066.peg.8107, fig|384.1066.peg.4438, fig|384.1066.peg.5045, fig|384.1066.peg.7755, fig|384.1066.peg.6865, fig|384.1066.peg.3596, fig|384.1066.peg.5596, fig|384.1066.peg.7744, fig|384.1066.peg.2867, fig|384.1066.peg.7302, fig|384.1066.peg.6929, fig|384.1066.peg.4831, fig|384.1066.peg.4001, fig|384.1066.peg.4607, fig|384.1066.peg.2638, fig|384.1066.peg.6002, fig|384.1066.peg.1853, fig|384.1066.peg.6139, fig|384.1066.peg.5980, fig|384.1066.peg.4014, fig|384.1066.peg.4466, fig|384.1066.peg.606, fig|384.1066.peg.5736, fig|384.1066.peg.117, fig|384.1066.peg.6117, fig|384.1066.peg.2627, fig|384.1066.peg.4497, fig|384.1066.peg.3861, fig|384.1066.peg.1071, fig|384.1066.peg.4969, fig|384.1066.peg.1851, fig|384.1066.peg.7230, fig|384.1066.peg.2705, fig|384.1066.peg.4609, fig|384.1066.peg.711, fig|384.1066.peg.4732, fig|384.1066.peg.534, fig|384.1066.peg.5567, fig|384.1066.peg.4848